One subsystem of AGORA2 Enterococcus faecalis OG1X, a genome-scale metabolic model of Enterococcus faecalis OG1X, version 2.01: 3 reactions and 3 genes.

1. 2-Isopentenyl-diphosphate:ATP delta2-isopentenyltransferase
   ATP + Dimethylallyl diphosphate + H+ <-> Isopentenyladenosine-5-triphosphate + Diphosphate  (cytosol)
   Genes: OG1X_RS04070 or WP_002413300.1

2. O-Acetyl-L-serine acetate-lyase (adding N6-substituted adenine)
   O-Acetyl-L-serine + trans-Zeatin <-> Acetate + H+ + Lupinate  (cytosol)
   Genes: WP_002363948.1

3. 2-Isopentenyl-diphosphate:ADP delta2-isopentenyltransferase
   ADP + Dimethylallyl diphosphate + H+ <-> Isopnetenyladenosine-5-diphosphate + Diphosphate  (cytosol)
   Genes: WP_002413300.1 or OG1X_RS04070

Subsystem: Zeatin biosynthesis